L-proline degradation I in an organism or community that the file does not name
Subsystem of filtered-Reactions.tbl (DriesClose/Validation-PaRMMoSaHN), a genome-scale metabolic model of an organism or community that the file does not name. It holds 6 reactions and 4 genes.

1. L-Glutamate 5-semialdehyde:NAD+ oxidoreductase, EC 1.2.1.88, 1.5.1.12
   H2O + NAD + L-Glutamate5-semialdehyde → 2 H+ + L-Glutamate + NADH  (cytosol)
   Genes: HFBJIN_04055 or HFBJIN_11770 or HFBJIN_13430 or HFBJIN_25270

2. (S)-1-pyrroline-5-carboxylate:NAD+ oxidoreductase, EC 1.2.1.88, 1.5.1.12
   2 H2O + NAD + 1-Pyrroline-5-carboxylate → H+ + L-Glutamate + NADH  (cytosol)
   Genes: HFBJIN_04055 or HFBJIN_11770 or HFBJIN_13430 or HFBJIN_25270

3. (S)-1-pyrroline-5-carboxylate:NADP+ oxidoreductase, EC 1.2.1.88, 1.5.1.12
   2 H2O + NADP + 1-Pyrroline-5-carboxylate → H+ + L-Glutamate + NADPH  (cytosol)
   Genes: HFBJIN_04055 or HFBJIN_11770 or HFBJIN_13430 or HFBJIN_25270

4. L-1-Pyrroline-3-hydroxy-5-carboxylate:NAD+ oxidoreductase, EC 1.2.1.88, 1.5.1.12
   2 H2O + NAD + 3-Hydroxy-L-1-pyrroline-5-carboxylate ⇌ H+ + NADH + 4-Hydroxy-L-glutamate  (cytosol)
   Genes: HFBJIN_04055 or HFBJIN_11770 or HFBJIN_13430 or HFBJIN_25270

5. L-1-Pyrroline-3-hydroxy-5-carboxylate:NADP+ oxidoreductase, EC 1.2.1.88, 1.5.1.12
   2 H2O + NADP + 3-Hydroxy-L-1-pyrroline-5-carboxylate ⇌ H+ + NADPH + 4-Hydroxy-L-glutamate  (cytosol)
   Genes: HFBJIN_04055 or HFBJIN_11770 or HFBJIN_13430 or HFBJIN_25270

6. L-erythro-4-Hydroxyglutamate:NAD+ oxidoreductase, EC 1.2.1.88, 1.5.1.12
   2 H+ + NADH + 4-Hydroxy-L-glutamate ⇌ H2O + NAD + L-4-Hydroxyglutamatesemialdehyde  (cytosol)
   Genes: HFBJIN_04055 or HFBJIN_11770 or HFBJIN_13430 or HFBJIN_25270